Organism: Homo sapiens

Associated metabolites:
PA(20:4(5Z,8Z,10E,14Z)-OH(12S)/20:3(5Z,8Z,11Z)); PA(20:4(5Z,8Z,10E,14Z)-OH(12S)/20:3(8Z,11Z,14Z)); PA(20:4(5Z,8Z,10E,14Z)-OH(12S)/20:4(5Z,8Z,11Z,14Z)); PA(20:4(5Z,8Z,10E,14Z)-OH(12S)/20:4(8Z,11Z,14Z,17Z)); PA(20:4(5Z,8Z,10E,14Z)-OH(12S)/20:5(5Z,8Z,11Z,14Z,17Z)); PA(20:4(5Z,8Z,10E,14Z)-OH(12S)/21:0); PA(20:4(5Z,8Z,10E,14Z)-OH(12S)/22:0); PA(20:4(5Z,8Z,10E,14Z)-OH(12S)/22:1(13Z)); PA(20:4(5Z,8Z,10E,14Z)-OH(12S)/22:2(13Z,16Z)); PA(20:4(5Z,8Z,10E,14Z)-OH(12S)/22:4(7Z,10Z,13Z,16Z)); PA(20:4(5Z,8Z,10E,14Z)-OH(12S)/22:5(4Z,7Z,10Z,13Z,16Z)); PA(20:4(5Z,8Z,10E,14Z)-OH(12S)/22:5(7Z,10Z,13Z,16Z,19Z)); PA(20:4(5Z,8Z,10E,14Z)-OH(12S)/22:6(4Z,7Z,10Z,13Z,16Z,19Z)); PA(20:4(5Z,8Z,10E,14Z)-OH(12S)/24:0); PA(20:4(5Z,8Z,10E,14Z)-OH(12S)/24:1(15Z)); PA(20:4(5Z,8Z,10E,14Z)-OH(12S)/2:0); PA(20:4(5Z,8Z,10E,14Z)-OH(12S)/8:0); PA(20:4(5Z,8Z,10E,14Z)-OH(12S)/a-13:0); PA(20:4(5Z,8Z,10E,14Z)-OH(12S)/a-15:0); PA(20:4(5Z,8Z,10E,14Z)-OH(12S)/a-17:0); PA(20:4(5Z,8Z,10E,14Z)-OH(12S)/a-21:0); PA(20:4(5Z,8Z,10E,14Z)-OH(12S)/a-25:0); PA(20:4(5Z,8Z,10E,14Z)-OH(12S)/i-12:0); PA(20:4(5Z,8Z,10E,14Z)-OH(12S)/i-13:0); PA(20:4(5Z,8Z,10E,14Z)-OH(12S)/i-14:0); PA(20:4(5Z,8Z,10E,14Z)-OH(12S)/i-15:0); PA(20:4(5Z,8Z,10E,14Z)-OH(12S)/i-16:0); PA(20:4(5Z,8Z,10E,14Z)-OH(12S)/i-17:0); PA(20:4(5Z,8Z,10E,14Z)-OH(12S)/i-18:0); PA(20:4(5Z,8Z,10E,14Z)-OH(12S)/i-19:0); PA(20:4(5Z,8Z,10E,14Z)-OH(12S)/i-20:0); PA(20:4(5Z,8Z,10E,14Z)-OH(12S)/i-21:0); PA(20:4(5Z,8Z,10E,14Z)-OH(12S)/i-22:0); PA(20:4(5Z,8Z,10E,14Z)-OH(12S)/i-24:0); PA(20:4(5Z,8Z,10E,14Z)-OH(12S)/P-16:0); PA(20:4(5Z,8Z,11Z,13E)+=O(15)/10:0); PA(20:4(5Z,8Z,11Z,13E)+=O(15)/12:0); PA(20:4(5Z,8Z,11Z,13E)+=O(15)/13:0); PA(20:4(5Z,8Z,11Z,13E)+=O(15)/14:0); PA(20:4(5Z,8Z,11Z,13E)+=O(15)/14:1(9Z)); PA(20:4(5Z,8Z,11Z,13E)+=O(15)/15:0); PA(20:4(5Z,8Z,11Z,13E)+=O(15)/16:0); PA(20:4(5Z,8Z,11Z,13E)+=O(15)/16:1(9Z)); PA(20:4(5Z,8Z,11Z,13E)+=O(15)/17:0); PA(20:4(5Z,8Z,11Z,13E)+=O(15)/18:0); PA(20:4(5Z,8Z,11Z,13E)+=O(15)/18:1(11Z)); PA(20:4(5Z,8Z,11Z,13E)+=O(15)/18:1(9Z)); PA(20:4(5Z,8Z,11Z,13E)+=O(15)/18:2(9Z,11Z)); PA(20:4(5Z,8Z,11Z,13E)+=O(15)/18:2(9Z,12Z)); PA(20:4(5Z,8Z,11Z,13E)+=O(15)/18:3(6Z,9Z,12Z)); PA(20:4(5Z,8Z,11Z,13E)+=O(15)/18:3(9Z,12Z,15Z)); PA(20:4(5Z,8Z,11Z,13E)+=O(15)/18:4(6Z,9Z,12Z,15Z)); PA(20:4(5Z,8Z,11Z,13E)+=O(15)/19:0); PA(20:4(5Z,8Z,11Z,13E)+=O(15)/19:2(10Z,13Z)); PA(20:4(5Z,8Z,11Z,13E)+=O(15)/20:0); PA(20:4(5Z,8Z,11Z,13E)+=O(15)/20:1(11Z)); PA(20:4(5Z,8Z,11Z,13E)+=O(15)/20:2(11Z,14Z)); PA(20:4(5Z,8Z,11Z,13E)+=O(15)/20:3(5Z,8Z,11Z)); PA(20:4(5Z,8Z,11Z,13E)+=O(15)/20:3(8Z,11Z,14Z)); PA(20:4(5Z,8Z,11Z,13E)+=O(15)/20:4(5Z,8Z,11Z,14Z)); PA(20:4(5Z,8Z,11Z,13E)+=O(15)/20:4(8Z,11Z,14Z,17Z)); PA(20:4(5Z,8Z,11Z,13E)+=O(15)/20:5(5Z,8Z,11Z,14Z,17Z)); PA(20:4(5Z,8Z,11Z,13E)+=O(15)/21:0); PA(20:4(5Z,8Z,11Z,13E)+=O(15)/22:0); PA(20:4(5Z,8Z,11Z,13E)+=O(15)/22:1(13Z)); PA(20:4(5Z,8Z,11Z,13E)+=O(15)/22:2(13Z,16Z)); PA(20:4(5Z,8Z,11Z,13E)+=O(15)/22:4(7Z,10Z,13Z,16Z)); PA(20:4(5Z,8Z,11Z,13E)+=O(15)/22:5(4Z,7Z,10Z,13Z,16Z)); PA(20:4(5Z,8Z,11Z,13E)+=O(15)/22:5(7Z,10Z,13Z,16Z,19Z)); PA(20:4(5Z,8Z,11Z,13E)+=O(15)/22:6(4Z,7Z,10Z,13Z,16Z,19Z)); PA(20:4(5Z,8Z,11Z,13E)+=O(15)/24:0); PA(20:4(5Z,8Z,11Z,13E)+=O(15)/24:1(15Z)); PA(20:4(5Z,8Z,11Z,13E)+=O(15)/2:0); PA(20:4(5Z,8Z,11Z,13E)+=O(15)/8:0); PA(20:4(5Z,8Z,11Z,13E)+=O(15)/a-13:0); PA(20:4(5Z,8Z,11Z,13E)+=O(15)/a-15:0); PA(20:4(5Z,8Z,11Z,13E)+=O(15)/a-17:0); PA(20:4(5Z,8Z,11Z,13E)+=O(15)/a-21:0); PA(20:4(5Z,8Z,11Z,13E)+=O(15)/a-25:0); PA(20:4(5Z,8Z,11Z,13E)+=O(15)/i-12:0); PA(20:4(5Z,8Z,11Z,13E)+=O(15)/i-13:0); PA(20:4(5Z,8Z,11Z,13E)+=O(15)/i-14:0); PA(20:4(5Z,8Z,11Z,13E)+=O(15)/i-15:0); PA(20:4(5Z,8Z,11Z,13E)+=O(15)/i-16:0); PA(20:4(5Z,8Z,11Z,13E)+=O(15)/i-17:0); PA(20:4(5Z,8Z,11Z,13E)+=O(15)/i-18:0); PA(20:4(5Z,8Z,11Z,13E)+=O(15)/i-19:0); PA(20:4(5Z,8Z,11Z,13E)+=O(15)/i-20:0); PA(20:4(5Z,8Z,11Z,13E)+=O(15)/i-21:0); PA(20:4(5Z,8Z,11Z,13E)+=O(15)/i-22:0); PA(20:4(5Z,8Z,11Z,13E)+=O(15)/i-24:0); PA(20:4(5Z,8Z,11Z,13E)+=O(15)/P-16:0); PA(20:4(5Z,8Z,11Z,13E)-OH(15S)/10:0); PA(20:4(5Z,8Z,11Z,13E)-OH(15S)/12:0); PA(20:4(5Z,8Z,11Z,13E)-OH(15S)/13:0); PA(20:4(5Z,8Z,11Z,13E)-OH(15S)/14:0); PA(20:4(5Z,8Z,11Z,13E)-OH(15S)/14:1(9Z)); PA(20:4(5Z,8Z,11Z,13E)-OH(15S)/15:0); PA(20:4(5Z,8Z,11Z,13E)-OH(15S)/16:0); PA(20:4(5Z,8Z,11Z,13E)-OH(15S)/16:1(9Z)); PA(20:4(5Z,8Z,11Z,13E)-OH(15S)/17:0); PA(20:4(5Z,8Z,11Z,13E)-OH(15S)/18:0); PA(20:4(5Z,8Z,11Z,13E)-OH(15S)/18:1(11Z)); PA(20:4(5Z,8Z,11Z,13E)-OH(15S)/18:1(9Z)); PA(20:4(5Z,8Z,11Z,13E)-OH(15S)/18:2(9Z,11Z)); PA(20:4(5Z,8Z,11Z,13E)-OH(15S)/18:2(9Z,12Z)); PA(20:4(5Z,8Z,11Z,13E)-OH(15S)/18:3(6Z,9Z,12Z)); PA(20:4(5Z,8Z,11Z,13E)-OH(15S)/18:3(9Z,12Z,15Z)); PA(20:4(5Z,8Z,11Z,13E)-OH(15S)/18:4(6Z,9Z,12Z,15Z)); PA(20:4(5Z,8Z,11Z,13E)-OH(15S)/19:0); PA(20:4(5Z,8Z,11Z,13E)-OH(15S)/19:2(10Z,13Z)); PA(20:4(5Z,8Z,11Z,13E)-OH(15S)/20:0); PA(20:4(5Z,8Z,11Z,13E)-OH(15S)/20:1(11Z)); PA(20:4(5Z,8Z,11Z,13E)-OH(15S)/20:2(11Z,14Z)); PA(20:4(5Z,8Z,11Z,13E)-OH(15S)/20:3(5Z,8Z,11Z)); PA(20:4(5Z,8Z,11Z,13E)-OH(15S)/20:3(8Z,11Z,14Z)); PA(20:4(5Z,8Z,11Z,13E)-OH(15S)/20:4(5Z,8Z,11Z,14Z)); PA(20:4(5Z,8Z,11Z,13E)-OH(15S)/20:4(8Z,11Z,14Z,17Z)); PA(20:4(5Z,8Z,11Z,13E)-OH(15S)/20:5(5Z,8Z,11Z,14Z,17Z)); PA(20:4(5Z,8Z,11Z,13E)-OH(15S)/21:0); PA(20:4(5Z,8Z,11Z,13E)-OH(15S)/22:0); PA(20:4(5Z,8Z,11Z,13E)-OH(15S)/22:1(13Z)); PA(20:4(5Z,8Z,11Z,13E)-OH(15S)/22:2(13Z,16Z)); PA(20:4(5Z,8Z,11Z,13E)-OH(15S)/22:4(7Z,10Z,13Z,16Z)); PA(20:4(5Z,8Z,11Z,13E)-OH(15S)/22:5(4Z,7Z,10Z,13Z,16Z)); PA(20:4(5Z,8Z,11Z,13E)-OH(15S)/22:5(7Z,10Z,13Z,16Z,19Z)); PA(20:4(5Z,8Z,11Z,13E)-OH(15S)/22:6(4Z,7Z,10Z,13Z,16Z,19Z)); PA(20:4(5Z,8Z,11Z,13E)-OH(15S)/24:0); PA(20:4(5Z,8Z,11Z,13E)-OH(15S)/24:1(15Z)); PA(20:4(5Z,8Z,11Z,13E)-OH(15S)/2:0); PA(20:4(5Z,8Z,11Z,13E)-OH(15S)/8:0); PA(20:4(5Z,8Z,11Z,13E)-OH(15S)/a-13:0); PA(20:4(5Z,8Z,11Z,13E)-OH(15S)/a-15:0); PA(20:4(5Z,8Z,11Z,13E)-OH(15S)/a-17:0); PA(20:4(5Z,8Z,11Z,13E)-OH(15S)/a-21:0); PA(20:4(5Z,8Z,11Z,13E)-OH(15S)/a-25:0); PA(20:4(5Z,8Z,11Z,13E)-OH(15S)/i-12:0); PA(20:4(5Z,8Z,11Z,13E)-OH(15S)/i-13:0); PA(20:4(5Z,8Z,11Z,13E)-OH(15S)/i-14:0); PA(20:4(5Z,8Z,11Z,13E)-OH(15S)/i-15:0); PA(20:4(5Z,8Z,11Z,13E)-OH(15S)/i-16:0); PA(20:4(5Z,8Z,11Z,13E)-OH(15S)/i-17:0); PA(20:4(5Z,8Z,11Z,13E)-OH(15S)/i-18:0); PA(20:4(5Z,8Z,11Z,13E)-OH(15S)/i-19:0); PA(20:4(5Z,8Z,11Z,13E)-OH(15S)/i-20:0); PA(20:4(5Z,8Z,11Z,13E)-OH(15S)/i-21:0); PA(20:4(5Z,8Z,11Z,13E)-OH(15S)/i-22:0); PA(20:4(5Z,8Z,11Z,13E)-OH(15S)/i-24:0); PA(20:4(5Z,8Z,11Z,13E)-OH(15S)/P-16:0); PA(20:4(5Z,8Z,11Z,14Z)-OH(16R)/10:0); PA(20:4(5Z,8Z,11Z,14Z)-OH(16R)/12:0); PA(20:4(5Z,8Z,11Z,14Z)-OH(16R)/13:0); PA(20:4(5Z,8Z,11Z,14Z)-OH(16R)/14:0); PA(20:4(5Z,8Z,11Z,14Z)-OH(16R)/14:1(9Z)); PA(20:4(5Z,8Z,11Z,14Z)-OH(16R)/15:0); PA(20:4(5Z,8Z,11Z,14Z)-OH(16R)/16:0); PA(20:4(5Z,8Z,11Z,14Z)-OH(16R)/16:1(9Z)); PA(20:4(5Z,8Z,11Z,14Z)-OH(16R)/17:0); PA(20:4(5Z,8Z,11Z,14Z)-OH(16R)/18:0); PA(20:4(5Z,8Z,11Z,14Z)-OH(16R)/18:1(11Z)); PA(20:4(5Z,8Z,11Z,14Z)-OH(16R)/18:1(9Z)); PA(20:4(5Z,8Z,11Z,14Z)-OH(16R)/18:2(9Z,11Z)); PA(20:4(5Z,8Z,11Z,14Z)-OH(16R)/18:2(9Z,12Z)); PA(20:4(5Z,8Z,11Z,14Z)-OH(16R)/18:3(6Z,9Z,12Z)); PA(20:4(5Z,8Z,11Z,14Z)-OH(16R)/18:3(9Z,12Z,15Z)); PA(20:4(5Z,8Z,11Z,14Z)-OH(16R)/18:4(6Z,9Z,12Z,15Z)); PA(20:4(5Z,8Z,11Z,14Z)-OH(16R)/19:0); PA(20:4(5Z,8Z,11Z,14Z)-OH(16R)/19:2(10Z,13Z)); PA(20:4(5Z,8Z,11Z,14Z)-OH(16R)/20:0); PA(20:4(5Z,8Z,11Z,14Z)-OH(16R)/20:1(11Z)); PA(20:4(5Z,8Z,11Z,14Z)-OH(16R)/20:2(11Z,14Z)); PA(20:4(5Z,8Z,11Z,14Z)-OH(16R)/20:3(5Z,8Z,11Z)); PA(20:4(5Z,8Z,11Z,14Z)-OH(16R)/20:3(8Z,11Z,14Z)); PA(20:4(5Z,8Z,11Z,14Z)-OH(16R)/20:4(5Z,8Z,11Z,14Z)); PA(20:4(5Z,8Z,11Z,14Z)-OH(16R)/20:4(8Z,11Z,14Z,17Z)); PA(20:4(5Z,8Z,11Z,14Z)-OH(16R)/20:5(5Z,8Z,11Z,14Z,17Z)); PA(20:4(5Z,8Z,11Z,14Z)-OH(16R)/21:0); PA(20:4(5Z,8Z,11Z,14Z)-OH(16R)/22:0); PA(20:4(5Z,8Z,11Z,14Z)-OH(16R)/22:1(13Z)); PA(20:4(5Z,8Z,11Z,14Z)-OH(16R)/22:2(13Z,16Z)); PA(20:4(5Z,8Z,11Z,14Z)-OH(16R)/22:4(7Z,10Z,13Z,16Z)); PA(20:4(5Z,8Z,11Z,14Z)-OH(16R)/22:5(4Z,7Z,10Z,13Z,16Z)); PA(20:4(5Z,8Z,11Z,14Z)-OH(16R)/22:5(7Z,10Z,13Z,16Z,19Z)); PA(20:4(5Z,8Z,11Z,14Z)-OH(16R)/22:6(4Z,7Z,10Z,13Z,16Z,19Z)); PA(20:4(5Z,8Z,11Z,14Z)-OH(16R)/24:0); PA(20:4(5Z,8Z,11Z,14Z)-OH(16R)/24:1(15Z)); PA(20:4(5Z,8Z,11Z,14Z)-OH(16R)/2:0); PA(20:4(5Z,8Z,11Z,14Z)-OH(16R)/8:0); PA(20:4(5Z,8Z,11Z,14Z)-OH(16R)/a-13:0); PA(20:4(5Z,8Z,11Z,14Z)-OH(16R)/a-15:0); PA(20:4(5Z,8Z,11Z,14Z)-OH(16R)/a-17:0); PA(20:4(5Z,8Z,11Z,14Z)-OH(16R)/a-21:0); PA(20:4(5Z,8Z,11Z,14Z)-OH(16R)/a-25:0); PA(20:4(5Z,8Z,11Z,14Z)-OH(16R)/i-12:0); PA(20:4(5Z,8Z,11Z,14Z)-OH(16R)/i-13:0); PA(20:4(5Z,8Z,11Z,14Z)-OH(16R)/i-14:0); PA(20:4(5Z,8Z,11Z,14Z)-OH(16R)/i-15:0); PA(20:4(5Z,8Z,11Z,14Z)-OH(16R)/i-16:0); PA(20:4(5Z,8Z,11Z,14Z)-OH(16R)/i-17:0); PA(20:4(5Z,8Z,11Z,14Z)-OH(16R)/i-18:0); PA(20:4(5Z,8Z,11Z,14Z)-OH(16R)/i-19:0); PA(20:4(5Z,8Z,11Z,14Z)-OH(16R)/i-20:0); PA(20:4(5Z,8Z,11Z,14Z)-OH(16R)/i-21:0); PA(20:4(5Z,8Z,11Z,14Z)-OH(16R)/i-22:0); PA(20:4(5Z,8Z,11Z,14Z)-OH(16R)/i-24:0); PA(20:4(5Z,8Z,11Z,14Z)-OH(16R)/P-16:0); PA(20:4(5Z,8Z,11Z,14Z)-OH(17)/10:0); PA(20:4(5Z,8Z,11Z,14Z)-OH(17)/12:0); PA(20:4(5Z,8Z,11Z,14Z)-OH(17)/13:0); PA(20:4(5Z,8Z,11Z,14Z)-OH(17)/14:0); PA(20:4(5Z,8Z,11Z,14Z)-OH(17)/14:1(9Z)); PA(20:4(5Z,8Z,11Z,14Z)-OH(17)/15:0); PA(20:4(5Z,8Z,11Z,14Z)-OH(17)/16:0); PA(20:4(5Z,8Z,11Z,14Z)-OH(17)/16:1(9Z)); PA(20:4(5Z,8Z,11Z,14Z)-OH(17)/17:0); PA(20:4(5Z,8Z,11Z,14Z)-OH(17)/18:0); PA(20:4(5Z,8Z,11Z,14Z)-OH(17)/18:1(11Z)); PA(20:4(5Z,8Z,11Z,14Z)-OH(17)/18:1(9Z)); PA(20:4(5Z,8Z,11Z,14Z)-OH(17)/18:2(9Z,11Z)); PA(20:4(5Z,8Z,11Z,14Z)-OH(17)/18:2(9Z,12Z)); PA(20:4(5Z,8Z,11Z,14Z)-OH(17)/18:3(6Z,9Z,12Z)); PA(20:4(5Z,8Z,11Z,14Z)-OH(17)/18:3(9Z,12Z,15Z)); PA(20:4(5Z,8Z,11Z,14Z)-OH(17)/18:4(6Z,9Z,12Z,15Z)); PA(20:4(5Z,8Z,11Z,14Z)-OH(17)/19:0); PA(20:4(5Z,8Z,11Z,14Z)-OH(17)/19:2(10Z,13Z)); PA(20:4(5Z,8Z,11Z,14Z)-OH(17)/20:0); PA(20:4(5Z,8Z,11Z,14Z)-OH(17)/20:1(11Z)); PA(20:4(5Z,8Z,11Z,14Z)-OH(17)/20:2(11Z,14Z)); PA(20:4(5Z,8Z,11Z,14Z)-OH(17)/20:3(5Z,8Z,11Z)); PA(20:4(5Z,8Z,11Z,14Z)-OH(17)/20:3(8Z,11Z,14Z)); PA(20:4(5Z,8Z,11Z,14Z)-OH(17)/20:4(5Z,8Z,11Z,14Z)); PA(20:4(5Z,8Z,11Z,14Z)-OH(17)/20:4(8Z,11Z,14Z,17Z)); PA(20:4(5Z,8Z,11Z,14Z)-OH(17)/20:5(5Z,8Z,11Z,14Z,17Z)); PA(20:4(5Z,8Z,11Z,14Z)-OH(17)/21:0); PA(20:4(5Z,8Z,11Z,14Z)-OH(17)/22:0); PA(20:4(5Z,8Z,11Z,14Z)-OH(17)/22:1(13Z)); PA(20:4(5Z,8Z,11Z,14Z)-OH(17)/22:2(13Z,16Z)); PA(20:4(5Z,8Z,11Z,14Z)-OH(17)/22:4(7Z,10Z,13Z,16Z)); PA(20:4(5Z,8Z,11Z,14Z)-OH(17)/22:5(4Z,7Z,10Z,13Z,16Z)); PA(20:4(5Z,8Z,11Z,14Z)-OH(17)/22:5(7Z,10Z,13Z,16Z,19Z)); PA(20:4(5Z,8Z,11Z,14Z)-OH(17)/22:6(4Z,7Z,10Z,13Z,16Z,19Z)); PA(20:4(5Z,8Z,11Z,14Z)-OH(17)/24:0); PA(20:4(5Z,8Z,11Z,14Z)-OH(17)/24:1(15Z)); PA(20:4(5Z,8Z,11Z,14Z)-OH(17)/2:0); PA(20:4(5Z,8Z,11Z,14Z)-OH(17)/8:0); PA(20:4(5Z,8Z,11Z,14Z)-OH(17)/a-13:0); PA(20:4(5Z,8Z,11Z,14Z)-OH(17)/a-15:0); PA(20:4(5Z,8Z,11Z,14Z)-OH(17)/a-17:0); PA(20:4(5Z,8Z,11Z,14Z)-OH(17)/a-21:0); PA(20:4(5Z,8Z,11Z,14Z)-OH(17)/a-25:0); PA(20:4(5Z,8Z,11Z,14Z)-OH(17)/i-12:0); PA(20:4(5Z,8Z,11Z,14Z)-OH(17)/i-13:0); PA(20:4(5Z,8Z,11Z,14Z)-OH(17)/i-14:0); PA(20:4(5Z,8Z,11Z,14Z)-OH(17)/i-15:0); PA(20:4(5Z,8Z,11Z,14Z)-OH(17)/i-16:0); PA(20:4(5Z,8Z,11Z,14Z)-OH(17)/i-17:0); PA(20:4(5Z,8Z,11Z,14Z)-OH(17)/i-18:0); PA(20:4(5Z,8Z,11Z,14Z)-OH(17)/i-19:0); PA(20:4(5Z,8Z,11Z,14Z)-OH(17)/i-20:0); PA(20:4(5Z,8Z,11Z,14Z)-OH(17)/i-21:0); PA(20:4(5Z,8Z,11Z,14Z)-OH(17)/i-22:0); PA(20:4(5Z,8Z,11Z,14Z)-OH(17)/i-24:0); PA(20:4(5Z,8Z,11Z,14Z)-OH(17)/P-16:0); PA(20:4(5Z,8Z,11Z,14Z)-OH(18R)/10:0); PA(20:4(5Z,8Z,11Z,14Z)-OH(18R)/12:0); PA(20:4(5Z,8Z,11Z,14Z)-OH(18R)/13:0); PA(20:4(5Z,8Z,11Z,14Z)-OH(18R)/14:0); PA(20:4(5Z,8Z,11Z,14Z)-OH(18R)/14:1(9Z)); PA(20:4(5Z,8Z,11Z,14Z)-OH(18R)/15:0); PA(20:4(5Z,8Z,11Z,14Z)-OH(18R)/16:0); PA(20:4(5Z,8Z,11Z,14Z)-OH(18R)/16:1(9Z)); PA(20:4(5Z,8Z,11Z,14Z)-OH(18R)/17:0); PA(20:4(5Z,8Z,11Z,14Z)-OH(18R)/18:0); PA(20:4(5Z,8Z,11Z,14Z)-OH(18R)/18:1(11Z)); PA(20:4(5Z,8Z,11Z,14Z)-OH(18R)/18:1(9Z)); PA(20:4(5Z,8Z,11Z,14Z)-OH(18R)/18:2(9Z,11Z)); PA(20:4(5Z,8Z,11Z,14Z)-OH(18R)/18:2(9Z,12Z)); PA(20:4(5Z,8Z,11Z,14Z)-OH(18R)/18:3(6Z,9Z,12Z)); PA(20:4(5Z,8Z,11Z,14Z)-OH(18R)/18:3(9Z,12Z,15Z)); PA(20:4(5Z,8Z,11Z,14Z)-OH(18R)/18:4(6Z,9Z,12Z,15Z)); PA(20:4(5Z,8Z,11Z,14Z)-OH(18R)/19:0); PA(20:4(5Z,8Z,11Z,14Z)-OH(18R)/19:2(10Z,13Z)); PA(20:4(5Z,8Z,11Z,14Z)-OH(18R)/20:0); PA(20:4(5Z,8Z,11Z,14Z)-OH(18R)/20:1(11Z)); PA(20:4(5Z,8Z,11Z,14Z)-OH(18R)/20:2(11Z,14Z)); PA(20:4(5Z,8Z,11Z,14Z)-OH(18R)/20:3(5Z,8Z,11Z)); PA(20:4(5Z,8Z,11Z,14Z)-OH(18R)/20:3(8Z,11Z,14Z)); PA(20:4(5Z,8Z,11Z,14Z)-OH(18R)/20:4(5Z,8Z,11Z,14Z)); PA(20:4(5Z,8Z,11Z,14Z)-OH(18R)/20:4(8Z,11Z,14Z,17Z)); PA(20:4(5Z,8Z,11Z,14Z)-OH(18R)/20:5(5Z,8Z,11Z,14Z,17Z)); PA(20:4(5Z,8Z,11Z,14Z)-OH(18R)/21:0); PA(20:4(5Z,8Z,11Z,14Z)-OH(18R)/22:0); PA(20:4(5Z,8Z,11Z,14Z)-OH(18R)/22:1(13Z)); PA(20:4(5Z,8Z,11Z,14Z)-OH(18R)/22:2(13Z,16Z)); PA(20:4(5Z,8Z,11Z,14Z)-OH(18R)/22:4(7Z,10Z,13Z,16Z)); PA(20:4(5Z,8Z,11Z,14Z)-OH(18R)/22:5(4Z,7Z,10Z,13Z,16Z)); PA(20:4(5Z,8Z,11Z,14Z)-OH(18R)/22:5(7Z,10Z,13Z,16Z,19Z)); PA(20:4(5Z,8Z,11Z,14Z)-OH(18R)/22:6(4Z,7Z,10Z,13Z,16Z,19Z)); PA(20:4(5Z,8Z,11Z,14Z)-OH(18R)/24:0); PA(20:4(5Z,8Z,11Z,14Z)-OH(18R)/24:1(15Z)); PA(20:4(5Z,8Z,11Z,14Z)-OH(18R)/2:0); PA(20:4(5Z,8Z,11Z,14Z)-OH(18R)/8:0); PA(20:4(5Z,8Z,11Z,14Z)-OH(18R)/a-13:0); PA(20:4(5Z,8Z,11Z,14Z)-OH(18R)/a-15:0); PA(20:4(5Z,8Z,11Z,14Z)-OH(18R)/a-17:0); PA(20:4(5Z,8Z,11Z,14Z)-OH(18R)/a-21:0); PA(20:4(5Z,8Z,11Z,14Z)-OH(18R)/a-25:0); PA(20:4(5Z,8Z,11Z,14Z)-OH(18R)/i-12:0); PA(20:4(5Z,8Z,11Z,14Z)-OH(18R)/i-13:0); PA(20:4(5Z,8Z,11Z,14Z)-OH(18R)/i-14:0); PA(20:4(5Z,8Z,11Z,14Z)-OH(18R)/i-15:0); PA(20:4(5Z,8Z,11Z,14Z)-OH(18R)/i-16:0); PA(20:4(5Z,8Z,11Z,14Z)-OH(18R)/i-17:0); PA(20:4(5Z,8Z,11Z,14Z)-OH(18R)/i-18:0); PA(20:4(5Z,8Z,11Z,14Z)-OH(18R)/i-19:0); PA(20:4(5Z,8Z,11Z,14Z)-OH(18R)/i-20:0); PA(20:4(5Z,8Z,11Z,14Z)-OH(18R)/i-21:0); PA(20:4(5Z,8Z,11Z,14Z)-OH(18R)/i-22:0); PA(20:4(5Z,8Z,11Z,14Z)-OH(18R)/i-24:0); PA(20:4(5Z,8Z,11Z,14Z)-OH(18R)/P-16:0); PA(20:4(5Z,8Z,11Z,14Z)-OH(19S)/10:0); PA(20:4(5Z,8Z,11Z,14Z)-OH(19S)/12:0); PA(20:4(5Z,8Z,11Z,14Z)-OH(19S)/13:0); PA(20:4(5Z,8Z,11Z,14Z)-OH(19S)/14:0); PA(20:4(5Z,8Z,11Z,14Z)-OH(19S)/14:1(9Z)); PA(20:4(5Z,8Z,11Z,14Z)-OH(19S)/15:0); PA(20:4(5Z,8Z,11Z,14Z)-OH(19S)/16:0); PA(20:4(5Z,8Z,11Z,14Z)-OH(19S)/16:1(9Z)); PA(20:4(5Z,8Z,11Z,14Z)-OH(19S)/17:0); PA(20:4(5Z,8Z,11Z,14Z)-OH(19S)/18:0); PA(20:4(5Z,8Z,11Z,14Z)-OH(19S)/18:1(11Z)); PA(20:4(5Z,8Z,11Z,14Z)-OH(19S)/18:1(9Z)); PA(20:4(5Z,8Z,11Z,14Z)-OH(19S)/18:2(9Z,11Z)); PA(20:4(5Z,8Z,11Z,14Z)-OH(19S)/18:2(9Z,12Z)); PA(20:4(5Z,8Z,11Z,14Z)-OH(19S)/18:3(6Z,9Z,12Z)); PA(20:4(5Z,8Z,11Z,14Z)-OH(19S)/18:3(9Z,12Z,15Z)); PA(20:4(5Z,8Z,11Z,14Z)-OH(19S)/18:4(6Z,9Z,12Z,15Z)); PA(20:4(5Z,8Z,11Z,14Z)-OH(19S)/19:0); PA(20:4(5Z,8Z,11Z,14Z)-OH(19S)/19:2(10Z,13Z)); PA(20:4(5Z,8Z,11Z,14Z)-OH(19S)/20:0); PA(20:4(5Z,8Z,11Z,14Z)-OH(19S)/20:1(11Z)); PA(20:4(5Z,8Z,11Z,14Z)-OH(19S)/20:2(11Z,14Z)); PA(20:4(5Z,8Z,11Z,14Z)-OH(19S)/20:3(5Z,8Z,11Z)); PA(20:4(5Z,8Z,11Z,14Z)-OH(19S)/20:3(8Z,11Z,14Z)); PA(20:4(5Z,8Z,11Z,14Z)-OH(19S)/20:4(5Z,8Z,11Z,14Z)); PA(20:4(5Z,8Z,11Z,14Z)-OH(19S)/20:4(8Z,11Z,14Z,17Z)); PA(20:4(5Z,8Z,11Z,14Z)-OH(19S)/20:5(5Z,8Z,11Z,14Z,17Z)); PA(20:4(5Z,8Z,11Z,14Z)-OH(19S)/21:0); PA(20:4(5Z,8Z,11Z,14Z)-OH(19S)/22:0); PA(20:4(5Z,8Z,11Z,14Z)-OH(19S)/22:1(13Z)); PA(20:4(5Z,8Z,11Z,14Z)-OH(19S)/22:2(13Z,16Z)); PA(20:4(5Z,8Z,11Z,14Z)-OH(19S)/22:4(7Z,10Z,13Z,16Z)); PA(20:4(5Z,8Z,11Z,14Z)-OH(19S)/22:5(4Z,7Z,10Z,13Z,16Z)); PA(20:4(5Z,8Z,11Z,14Z)-OH(19S)/22:5(7Z,10Z,13Z,16Z,19Z)); PA(20:4(5Z,8Z,11Z,14Z)-OH(19S)/22:6(4Z,7Z,10Z,13Z,16Z,19Z)); PA(20:4(5Z,8Z,11Z,14Z)-OH(19S)/24:0); PA(20:4(5Z,8Z,11Z,14Z)-OH(19S)/24:1(15Z)); PA(20:4(5Z,8Z,11Z,14Z)-OH(19S)/2:0); PA(20:4(5Z,8Z,11Z,14Z)-OH(19S)/8:0); PA(20:4(5Z,8Z,11Z,14Z)-OH(19S)/a-13:0); PA(20:4(5Z,8Z,11Z,14Z)-OH(19S)/a-15:0); PA(20:4(5Z,8Z,11Z,14Z)-OH(19S)/a-17:0); PA(20:4(5Z,8Z,11Z,14Z)-OH(19S)/a-21:0); PA(20:4(5Z,8Z,11Z,14Z)-OH(19S)/a-25:0); PA(20:4(5Z,8Z,11Z,14Z)-OH(19S)/i-12:0); PA(20:4(5Z,8Z,11Z,14Z)-OH(19S)/i-13:0); PA(20:4(5Z,8Z,11Z,14Z)-OH(19S)/i-14:0); PA(20:4(5Z,8Z,11Z,14Z)-OH(19S)/i-15:0); PA(20:4(5Z,8Z,11Z,14Z)-OH(19S)/i-16:0); PA(20:4(5Z,8Z,11Z,14Z)-OH(19S)/i-17:0); PA(20:4(5Z,8Z,11Z,14Z)-OH(19S)/i-18:0); PA(20:4(5Z,8Z,11Z,14Z)-OH(19S)/i-19:0); PA(20:4(5Z,8Z,11Z,14Z)-OH(19S)/i-20:0); PA(20:4(5Z,8Z,11Z,14Z)-OH(19S)/i-21:0); PA(20:4(5Z,8Z,11Z,14Z)-OH(19S)/i-22:0); PA(20:4(5Z,8Z,11Z,14Z)-OH(19S)/i-24:0); PA(20:4(5Z,8Z,11Z,14Z)-OH(19S)/P-16:0); PA(20:4(5Z,8Z,11Z,14Z)-OH(20)/10:0); PA(20:4(5Z,8Z,11Z,14Z)-OH(20)/12:0); PA(20:4(5Z,8Z,11Z,14Z)-OH(20)/13:0); PA(20:4(5Z,8Z,11Z,14Z)-OH(20)/14:0); PA(20:4(5Z,8Z,11Z,14Z)-OH(20)/14:1(9Z)); PA(20:4(5Z,8Z,11Z,14Z)-OH(20)/15:0); PA(20:4(5Z,8Z,11Z,14Z)-OH(20)/16:0); PA(20:4(5Z,8Z,11Z,14Z)-OH(20)/16:1(9Z)); PA(20:4(5Z,8Z,11Z,14Z)-OH(20)/17:0); PA(20:4(5Z,8Z,11Z,14Z)-OH(20)/18:0); PA(20:4(5Z,8Z,11Z,14Z)-OH(20)/18:1(11Z)); PA(20:4(5Z,8Z,11Z,14Z)-OH(20)/18:1(9Z)); PA(20:4(5Z,8Z,11Z,14Z)-OH(20)/18:2(9Z,11Z)); PA(20:4(5Z,8Z,11Z,14Z)-OH(20)/18:2(9Z,12Z)); PA(20:4(5Z,8Z,11Z,14Z)-OH(20)/18:3(6Z,9Z,12Z)); PA(20:4(5Z,8Z,11Z,14Z)-OH(20)/18:3(9Z,12Z,15Z)); PA(20:4(5Z,8Z,11Z,14Z)-OH(20)/18:4(6Z,9Z,12Z,15Z)); PA(20:4(5Z,8Z,11Z,14Z)-OH(20)/19:0); PA(20:4(5Z,8Z,11Z,14Z)-OH(20)/19:2(10Z,13Z)); PA(20:4(5Z,8Z,11Z,14Z)-OH(20)/20:0); PA(20:4(5Z,8Z,11Z,14Z)-OH(20)/20:1(11Z)); PA(20:4(5Z,8Z,11Z,14Z)-OH(20)/20:2(11Z,14Z)); PA(20:4(5Z,8Z,11Z,14Z)-OH(20)/20:3(5Z,8Z,11Z)); PA(20:4(5Z,8Z,11Z,14Z)-OH(20)/20:3(8Z,11Z,14Z)); PA(20:4(5Z,8Z,11Z,14Z)-OH(20)/20:4(5Z,8Z,11Z,14Z)); PA(20:4(5Z,8Z,11Z,14Z)-OH(20)/20:4(8Z,11Z,14Z,17Z)); PA(20:4(5Z,8Z,11Z,14Z)-OH(20)/20:5(5Z,8Z,11Z,14Z,17Z)); PA(20:4(5Z,8Z,11Z,14Z)-OH(20)/21:0); PA(20:4(5Z,8Z,11Z,14Z)-OH(20)/22:0); PA(20:4(5Z,8Z,11Z,14Z)-OH(20)/22:1(13Z)); PA(20:4(5Z,8Z,11Z,14Z)-OH(20)/22:2(13Z,16Z)); PA(20:4(5Z,8Z,11Z,14Z)-OH(20)/22:4(7Z,10Z,13Z,16Z)); PA(20:4(5Z,8Z,11Z,14Z)-OH(20)/22:5(4Z,7Z,10Z,13Z,16Z)); PA(20:4(5Z,8Z,11Z,14Z)-OH(20)/22:5(7Z,10Z,13Z,16Z,19Z)); PA(20:4(5Z,8Z,11Z,14Z)-OH(20)/22:6(4Z,7Z,10Z,13Z,16Z,19Z)); PA(20:4(5Z,8Z,11Z,14Z)-OH(20)/24:0); PA(20:4(5Z,8Z,11Z,14Z)-OH(20)/24:1(15Z)); PA(20:4(5Z,8Z,11Z,14Z)-OH(20)/2:0); PA(20:4(5Z,8Z,11Z,14Z)-OH(20)/8:0); PA(20:4(5Z,8Z,11Z,14Z)-OH(20)/a-13:0); PA(20:4(5Z,8Z,11Z,14Z)-OH(20)/a-15:0); PA(20:4(5Z,8Z,11Z,14Z)-OH(20)/a-17:0); PA(20:4(5Z,8Z,11Z,14Z)-OH(20)/a-21:0); PA(20:4(5Z,8Z,11Z,14Z)-OH(20)/a-25:0); PA(20:4(5Z,8Z,11Z,14Z)-OH(20)/i-12:0); PA(20:4(5Z,8Z,11Z,14Z)-OH(20)/i-13:0); PA(20:4(5Z,8Z,11Z,14Z)-OH(20)/i-14:0); PA(20:4(5Z,8Z,11Z,14Z)-OH(20)/i-15:0); PA(20:4(5Z,8Z,11Z,14Z)-OH(20)/i-16:0); PA(20:4(5Z,8Z,11Z,14Z)-OH(20)/i-17:0); PA(20:4(5Z,8Z,11Z,14Z)-OH(20)/i-18:0); PA(20:4(5Z,8Z,11Z,14Z)-OH(20)/i-19:0); PA(20:4(5Z,8Z,11Z,14Z)-OH(20)/i-20:0); PA(20:4(5Z,8Z,11Z,14Z)-OH(20)/i-21:0); PA(20:4(5Z,8Z,11Z,14Z)-OH(20)/i-22:0); PA(20:4(5Z,8Z,11Z,14Z)-OH(20)/i-24:0); PA(20:4(5Z,8Z,11Z,14Z)-OH(20)/P-16:0); PA(20:4(5Z,8Z,11Z,14Z)/14:0); PA(20:4(5Z,8Z,11Z,14Z)/14:1(9Z)); PA(20:4(5Z,8Z,11Z,14Z)/15:0); PA(20:4(5Z,8Z,11Z,14Z)/16:0); PA(20:4(5Z,8Z,11Z,14Z)/16:1(9Z)); PA(20:4(5Z,8Z,11Z,14Z)/18:0); PA(20:4(5Z,8Z,11Z,14Z)/18:1(11Z)); PA(20:4(5Z,8Z,11Z,14Z)/18:1(12Z)-2OH(9,10)); PA(20:4(5Z,8Z,11Z,14Z)/18:1(12Z)-O(9S,10R)); PA(20:4(5Z,8Z,11Z,14Z)/18:1(9Z)); PA(20:4(5Z,8Z,11Z,14Z)/18:1(9Z)-O(12,13)); PA(20:4(5Z,8Z,11Z,14Z)/18:2(10E,12Z)+=O(9)); PA(20:4(5Z,8Z,11Z,14Z)/18:2(9Z,11E)+=O(13)); PA(20:4(5Z,8Z,11Z,14Z)/18:2(9Z,12Z)); PA(20:4(5Z,8Z,11Z,14Z)/18:3(10,12,15)-OH(9)); PA(20:4(5Z,8Z,11Z,14Z)/18:3(6Z,9Z,12Z)); PA(20:4(5Z,8Z,11Z,14Z)/18:3(9,11,15)-OH(13)); PA(20:4(5Z,8Z,11Z,14Z)/18:3(9Z,12Z,15Z)); PA(20:4(5Z,8Z,11Z,14Z)/18:4(6Z,9Z,12Z,15Z)); PA(20:4(5Z,8Z,11Z,14Z)/20:0); PA(20:4(5Z,8Z,11Z,14Z)/20:1(11Z)); PA(20:4(5Z,8Z,11Z,14Z)/20:2(11Z,14Z)); PA(20:4(5Z,8Z,11Z,14Z)/20:3(5Z,11Z,14Z)-O(8,9)); PA(20:4(5Z,8Z,11Z,14Z)/20:3(5Z,8Z,11Z)); PA(20:4(5Z,8Z,11Z,14Z)/20:3(5Z,8Z,11Z)-O(14R,15S)); PA(20:4(5Z,8Z,11Z,14Z)/20:3(5Z,8Z,14Z)-O(11S,12R)); PA(20:4(5Z,8Z,11Z,14Z)/20:3(6,8,11)-OH(5)); PA(20:4(5Z,8Z,11Z,14Z)/20:3(8Z,11Z,14Z)); PA(20:4(5Z,8Z,11Z,14Z)/20:3(8Z,11Z,14Z)-2OH(5,6)); PA(20:4(5Z,8Z,11Z,14Z)/20:3(8Z,11Z,14Z)-O(5,6)); PA(20:4(5Z,8Z,11Z,14Z)/20:4(5E,8Z,12Z,14Z)-OH(11R)); PA(20:4(5Z,8Z,11Z,14Z)/20:4(5Z,7E,11Z,14Z)-OH(9)); PA(20:4(5Z,8Z,11Z,14Z)/20:4(5Z,8Z,10E,14Z)-OH(12S)); PA(20:4(5Z,8Z,11Z,14Z)/20:4(5Z,8Z,11Z,13E)+=O(15)); PA(20:4(5Z,8Z,11Z,14Z)/20:4(5Z,8Z,11Z,13E)-OH(15S)); PA(20:4(5Z,8Z,11Z,14Z)/20:4(5Z,8Z,11Z,14Z)); PA(20:4(5Z,8Z,11Z,14Z)/20:4(5Z,8Z,11Z,14Z)-OH(16R)); PA(20:4(5Z,8Z,11Z,14Z)/20:4(5Z,8Z,11Z,14Z)-OH(17)); PA(20:4(5Z,8Z,11Z,14Z)/20:4(5Z,8Z,11Z,14Z)-OH(18R)); PA(20:4(5Z,8Z,11Z,14Z)/20:4(5Z,8Z,11Z,14Z)-OH(19S)); PA(20:4(5Z,8Z,11Z,14Z)/20:4(5Z,8Z,11Z,14Z)-OH(20)); PA(20:4(5Z,8Z,11Z,14Z)/20:4(6E,8Z,11Z,13E)-2OH(5S,15S)); PA(20:4(5Z,8Z,11Z,14Z)/20:4(6E,8Z,11Z,14Z)+=O(5)); PA(20:4(5Z,8Z,11Z,14Z)/20:4(6E,8Z,11Z,14Z)-OH(5S)); PA(20:4(5Z,8Z,11Z,14Z)/20:4(6Z,8E,10E,14Z)-2OH(5S,12R)); PA(20:4(5Z,8Z,11Z,14Z)/20:4(7E,9E,11Z,13E)-3OH(5S,6R,15S)); PA(20:4(5Z,8Z,11Z,14Z)/20:4(8Z,11Z,14Z,17Z)); PA(20:4(5Z,8Z,11Z,14Z)/20:4(8Z,11Z,14Z,17Z)-2OH(5S,6R)); PA(20:4(5Z,8Z,11Z,14Z)/20:5(5Z,8Z,10E,14Z,17Z)-OH(12)); PA(20:4(5Z,8Z,11Z,14Z)/20:5(5Z,8Z,11Z,14Z,16E)-OH(18)); PA(20:4(5Z,8Z,11Z,14Z)/20:5(5Z,8Z,11Z,14Z,16E)-OH(18R)); PA(20:4(5Z,8Z,11Z,14Z)/20:5(5Z,8Z,11Z,14Z,17Z)); PA(20:4(5Z,8Z,11Z,14Z)/20:5(6E,8Z,11Z,14Z,17Z)-OH(5)); PA(20:4(5Z,8Z,11Z,14Z)/20:5(7Z,9Z,11E,13E,17Z)-3OH(5,6,15)); PA(20:4(5Z,8Z,11Z,14Z)/22:0); PA(20:4(5Z,8Z,11Z,14Z)/22:1(13Z)); PA(20:4(5Z,8Z,11Z,14Z)/22:2(13Z,16Z)); PA(20:4(5Z,8Z,11Z,14Z)/22:4(7Z,10Z,13Z,16Z)); PA(20:4(5Z,8Z,11Z,14Z)/22:5(4Z,7Z,10Z,13Z,16Z)); PA(20:4(5Z,8Z,11Z,14Z)/22:5(4Z,7Z,10Z,13Z,19Z)-O(16,17)); PA(20:4(5Z,8Z,11Z,14Z)/22:5(7Z,10Z,13Z,16Z,19Z)); PA(20:4(5Z,8Z,11Z,14Z)/22:6(4Z,7Z,10Z,12E,16Z,19Z)-OH(14)); PA(20:4(5Z,8Z,11Z,14Z)/22:6(4Z,7Z,10Z,13E,15E,19Z)-OH(17)); PA(20:4(5Z,8Z,11Z,14Z)/22:6(4Z,7Z,10Z,13Z,16Z,19Z)); PA(20:4(5Z,8Z,11Z,14Z)/22:6(4Z,7Z,11E,13Z,15E,19Z)-2OH(10S,17)); PA(20:4(5Z,8Z,11Z,14Z)/22:6(4Z,8Z,10Z,13Z,16Z,19Z)-OH(7)); PA(20:4(5Z,8Z,11Z,14Z)/22:6(5Z,7Z,10Z,13Z,16Z,19Z)-OH(4)); PA(20:4(5Z,8Z,11Z,14Z)/22:6(5Z,8E,10Z,13Z,15E,19Z)-2OH(7S, 17S)); PA(20:4(5Z,8Z,11Z,14Z)/24:0); PA(20:4(5Z,8Z,11Z,14Z)/24:1(15Z)); PA(20:4(5Z,8Z,11Z,14Z)/5-iso PGF2VI); PA(20:4(5Z,8Z,11Z,14Z)/6 keto-PGF1alpha); PA(20:4(5Z,8Z,11Z,14Z)/LTE4); PA(20:4(5Z,8Z,11Z,14Z)/PGD1); PA(20:4(5Z,8Z,11Z,14Z)/PGD2); PA(20:4(5Z,8Z,11Z,14Z)/PGE1); PA(20:4(5Z,8Z,11Z,14Z)/PGE2); PA(20:4(5Z,8Z,11Z,14Z)/PGF1alpha); PA(20:4(5Z,8Z,11Z,14Z)/PGF2alpha); PA(20:4(5Z,8Z,11Z,14Z)/PGJ2); PA(20:4(5Z,8Z,11Z,14Z)/TXB2); PA(20:4(6E,8Z,11Z,13E)-2OH(5S,15S)/10:0); PA(20:4(6E,8Z,11Z,13E)-2OH(5S,15S)/12:0); PA(20:4(6E,8Z,11Z,13E)-2OH(5S,15S)/13:0); PA(20:4(6E,8Z,11Z,13E)-2OH(5S,15S)/14:0); PA(20:4(6E,8Z,11Z,13E)-2OH(5S,15S)/14:1(9Z))

Protein: Phosphatidate cytidylyltransferase 2 (gene CDS2, UniProt O95674, HMDBP00746, locus 20p13); also called CDP-DAG synthase 2, CDP-DG synthase 2, CDP-diacylglycerol synthase 2, CDP-diglyceride pyrophosphorylase 2, CDP-diglyceride synthase 2, CDS 2, CTP:phosphatidate cytidylyltransferase 2 (part 7 of 91)